A KEGG organism pathway
Organism: Kurthia zopfii (Prokaryotes > Bacteria > Bacilli > Kurthia)
Genes are placed on KEGG's reference pathway by orthology. The organism may not use every step.

Reaction sequence 1
1. ADP => dADP. dADP + Thioredoxin disulfide + H2O <=> Thioredoxin + ADP (R02017, EC 1.17.4.1). Catalysed by ribonucleoside-diphosphate reductase alpha chain: nrdE2 (NCTC404_00597); ribonucleoside-diphosphate reductase beta chain: nrdB (NCTC404_00596).
2. dADP <=> dATP. ATP + dADP <=> ADP + dATP (R01137, EC 2.7.4.6). Catalysed by nucleoside-diphosphate kinase: ndk (NCTC404_01705).
3. New starting compound: GDP => dGDP. dGDP + Thioredoxin disulfide + H2O <=> GDP + Thioredoxin (R02019, EC 1.17.4.1). Catalysed by ribonucleoside-diphosphate reductase alpha chain: nrdE2; ribonucleoside-diphosphate reductase beta chain: nrdB.
4. dGDP <=> dGTP. ATP + dGDP <=> ADP + dGTP (R01857, EC 2.7.4.6). Catalysed by nucleoside-diphosphate kinase: ndk.
5. New starting compound: CDP => dCDP. dCDP + Thioredoxin disulfide + H2O <=> Thioredoxin + CDP (R02024, EC 1.17.4.1). Catalysed by ribonucleoside-diphosphate reductase alpha chain: nrdE2; ribonucleoside-diphosphate reductase beta chain: nrdB.
6. dCDP <=> dCTP. ATP + dCDP <=> ADP + dCTP (R02326, EC 2.7.4.6). Catalysed by nucleoside-diphosphate kinase: ndk.
7. New starting compound: UDP <=> dUDP. dUDP + Thioredoxin disulfide + H2O <=> Thioredoxin + UDP (R02018, EC 1.17.4.1). Catalysed by ribonucleoside-diphosphate reductase alpha chain: nrdE2; ribonucleoside-diphosphate reductase beta chain: nrdB.
8. dUDP <=> dUTP. ATP + dUDP <=> ADP + dUTP (R02331, EC 2.7.4.6). Catalysed by nucleoside-diphosphate kinase: ndk.

Reaction sequence 2
1. IMP => Xanthosine 5'-phosphate. IMP + NAD+ + H2O <=> Xanthosine 5'-phosphate + NADH + H+ (R01130, EC 1.1.1.205). Catalysed by IMP dehydrogenase: guaB_1 (NCTC404_00761).
2. Xanthosine 5'-phosphate => GMP. ATP + Xanthosine 5'-phosphate + Ammonia <=> AMP + Diphosphate + GMP (R01230, EC 6.3.5.2). Catalysed by GMP synthase (glutamine-hydrolysing): guaA (NCTC404_01237). Alternatively: ATP + Xanthosine 5'-phosphate + L-Glutamine + H2O <=> AMP + Diphosphate + GMP + L-Glutamate (R01231, EC 6.3.5.2). Catalysed by GMP synthase (glutamine-hydrolysing): guaA.
3. GMP <=> GDP. ATP + GMP <=> ADP + GDP (R00332, EC 2.7.4.8). Catalysed by guanylate kinase: gmk (NCTC404_00113).
4. GDP <=> GTP. ATP + GDP <=> ADP + GTP (R00330, EC 2.7.4.6). Catalysed by nucleoside-diphosphate kinase: ndk.

Reaction sequence 3
1. UMP <=> UDP. ATP + UMP <=> ADP + UDP (R00158, EC 2.7.4.22). Catalysed by uridylate kinase: pyrH (NCTC404_00026).
2. UDP <=> UTP. ATP + UDP <=> ADP + UTP (R00156, EC 2.7.4.6). Catalysed by nucleoside-diphosphate kinase: ndk.
3. UTP => CTP. ATP + UTP + Ammonia <=> ADP + Orthophosphate + CTP (R00571, EC 6.3.4.2). Catalysed by CTP synthase: pyrG (NCTC404_00478). Alternatively: ATP + UTP + L-Glutamine + H2O <=> ADP + Orthophosphate + CTP + L-Glutamate (R00573, EC 6.3.4.2). Catalysed by CTP synthase: pyrG.
4. CTP <=> CDP. ATP + CDP <=> ADP + CTP (R00570, EC 2.7.4.6). Catalysed by nucleoside-diphosphate kinase: ndk.

Reaction sequence 4
1. IMP => N6-(1,2-Dicarboxyethyl)-AMP. GTP + IMP + L-Aspartate <=> GDP + Orthophosphate + N6-(1,2-Dicarboxyethyl)-AMP (R01135, EC 6.3.4.4). Catalysed by adenylosuccinate synthase: purA (NCTC404_00794).
2. N6-(1,2-Dicarboxyethyl)-AMP => AMP. N6-(1,2-Dicarboxyethyl)-AMP <=> Fumarate + AMP (R01083, EC 4.3.2.2). Catalysed by adenylosuccinate lyase: purB (NCTC404_01258).
3. AMP <=> ADP. ATP + AMP <=> 2 ADP (R00127, EC 2.7.4.3). Catalysed by adenylate kinase: NCTC404_00921.
4. ADP <=> ATP. ATP + NDP <=> ADP + Nucleoside triphosphate (R00331, EC 2.7.4.6). Catalysed by nucleoside-diphosphate kinase: ndk.

Reaction sequence 5 (genes listed for only part of it)
1. UDP <=> dUDP. Reaction R02018 (nrdE2, nrdB), as in step 7 of reaction sequence 1.
2. dUDP <=> dUTP. Reaction R02331 (ndk), as in step 8 of reaction sequence 1.
3. dUTP => dUMP. Reaction R02100. No gene is listed for this step.
4. dUMP => dTMP. dUMP + 5,10-Methylenetetrahydrofolate <=> Dihydrofolate + dTMP (R02101, EC 2.1.1.45). Catalysed by thymidylate synthase: thyA (NCTC404_01868).
5. dTMP => dTDP. ATP + dTMP <=> ADP + dTDP (R02094, EC 2.7.4.9). Catalysed by dTMP kinase: tmk (NCTC404_00736).
6. dTDP <=> dTTP. ATP + dTDP <=> ADP + dTTP (R02093, EC 2.7.4.6). Catalysed by nucleoside-diphosphate kinase: ndk.

Reaction sequence 6 (genes listed for only part of it)
1. AMP => IMP. Reaction R00181. No gene is listed for this step.
2. IMP => Inosine. IMP + H2O <=> Inosine + Orthophosphate (R01126, EC 3.1.3.5). Catalysed by 5'-nucleotidase: yhcR (NCTC404_01640), yfkN (NCTC404_03048).
3. From the substrate of step 1: AMP => Adenosine. AMP + H2O <=> Adenosine + Orthophosphate (R00183, EC 3.1.3.5). Catalysed by 5'-nucleotidase: yhcR, yfkN.
4. Adenosine => Inosine. Adenosine + H2O <=> Inosine + Ammonia (R01560, EC 3.5.4.4). Catalysed by purine-nucleoside/S-methyl-5'-thioadenosine phosphorylase / adenosine deaminase: NCTC404_00828.
5. Inosine <=> Hypoxanthine. Inosine + Orthophosphate <=> Hypoxanthine + alpha-D-Ribose 1-phosphate (R01863, EC 2.4.2.1). Catalysed by purine-nucleoside phosphorylase: punA (NCTC404_00825); purine-nucleoside phosphorylase: deoD (NCTC404_01884); purine-nucleoside/S-methyl-5'-thioadenosine phosphorylase / adenosine deaminase: NCTC404_00828.
6. Hypoxanthine => Xanthine. Reaction R01768 or R01769. No gene is listed for this step.
7. Xanthine => Urate. Reaction R02103 or R02107. No gene is listed for this step.

Reaction sequence 7 (genes listed for only part of it)
1. GMP => Guanosine. GMP + H2O <=> Guanosine + Orthophosphate (R01227, EC 3.1.3.5). Catalysed by 5'-nucleotidase: yhcR, yfkN.
2. Guanosine <=> Guanine. Guanosine + Orthophosphate <=> Guanine + alpha-D-Ribose 1-phosphate (R02147, EC 2.4.2.1). Catalysed by purine-nucleoside phosphorylase: punA; purine-nucleoside phosphorylase: deoD; purine-nucleoside/S-methyl-5'-thioadenosine phosphorylase / adenosine deaminase: NCTC404_00828.
3. Guanine => Xanthine. Reaction R01676. No gene is listed for this step.
4. Xanthine => Urate. Reaction R02103 or R02107. No gene is listed for this step.

Further reactions
* Adenine <=> AMP. AMP + Diphosphate <=> Adenine + 5-Phospho-alpha-D-ribose 1-diphosphate (R00190, EC 2.4.2.7). Catalysed by adenine phosphoribosyltransferase: purR_2 (NCTC404_01225), NCTC404_02033, apt (NCTC404_02609).
* Adenine => Hypoxanthine. Adenine + H2O <=> Hypoxanthine + Ammonia (R01244, EC 3.5.4.2). Catalysed by adenine deaminase: yerA (NCTC404_01269).
* Hypoxanthine => IMP. IMP + Diphosphate <=> Hypoxanthine + 5-Phospho-alpha-D-ribose 1-diphosphate (R01132, EC 2.4.2.8). Catalysed by hypoxanthine phosphoribosyltransferase: hpt (NCTC404_00696).
* GMP => IMP. IMP + Ammonia + NADP+ <=> GMP + NADPH + H+ (R01134, EC 1.7.1.7). Catalysed by GMP reductase: guaC (NCTC404_00839).
* Deoxyguanosine => dGMP. ATP + Deoxyguanosine <=> ADP + dGMP (R01967, EC 2.7.1.113). Catalysed by deoxyguanosine kinase: dgk (NCTC404_00753).
* dGMP => Deoxyguanosine. dGMP + H2O <=> Deoxyguanosine + Orthophosphate (R01968, EC 3.1.3.5). Catalysed by 5'-nucleotidase: yhcR, yfkN.
* Deoxyguanosine <=> Guanine. Deoxyguanosine + Orthophosphate <=> Guanine + 2-Deoxy-D-ribose 1-phosphate (R01969, EC 2.4.2.1). Catalysed by purine-nucleoside phosphorylase: punA; purine-nucleoside phosphorylase: deoD.
* Guanine => GMP. GMP + Diphosphate <=> Guanine + 5-Phospho-alpha-D-ribose 1-diphosphate (R01229, EC 2.4.2.22, 2.4.2.8). Catalysed by hypoxanthine phosphoribosyltransferase: hpt; xanthine phosphoribosyltransferase: xpt (NCTC404_00617).
* dGMP <=> dGDP. ATP + dGMP <=> ADP + dGDP (R02090, EC 2.7.4.8). Catalysed by guanylate kinase: gmk.
* Uracil => UMP. UMP + Diphosphate <=> Uracil + 5-Phospho-alpha-D-ribose 1-diphosphate (R00966, EC 2.4.2.9). Catalysed by uracil phosphoribosyltransferase: upp (NCTC404_00450); pyrimidine operon attenuation protein / uracil phosphoribosyltransferase: pyrR (NCTC404_00128).
* UMP => Uridine. UMP + H2O <=> Uridine + Orthophosphate (R00963, EC 3.1.3.5). Catalysed by 5'-nucleotidase: yhcR, yfkN.
* Uridine => UMP. ATP + Uridine <=> ADP + UMP (R00964, EC 2.7.1.48). Catalysed by uridine kinase: udk (NCTC404_02566).
* Uridine => UMP. GTP + Uridine <=> GDP + UMP (R00968, EC 2.7.1.48). Catalysed by uridine kinase: udk.
* Uridine <=> Uracil. Uridine + Orthophosphate <=> Uracil + alpha-D-Ribose 1-phosphate (R01876, EC 2.4.2.2). Catalysed by pyrimidine-nucleoside phosphorylase: pdp (NCTC404_01656).
* CMP => Cytidine. CMP + H2O <=> Cytidine + Orthophosphate (R00511, EC 3.1.3.5). Catalysed by 5'-nucleotidase: yhcR, yfkN.
* Cytidine => CMP. ATP + Cytidine <=> ADP + CMP (R00513, EC 2.7.1.48). Catalysed by uridine kinase: udk.
* CMP <=> CDP. ATP + CMP <=> ADP + CDP (R00512, EC 2.7.4.25). Catalysed by CMP/dCMP kinase: cmk (NCTC404_01691).
* Cytidine => CMP. GTP + Cytidine <=> GDP + CMP (R00517, EC 2.7.1.48). Catalysed by uridine kinase: udk.
* Cytidine => Uridine. Cytidine + H2O <=> Uridine + Ammonia (R01878, EC 3.5.4.5). Catalysed by cytidine deaminase: cdd (NCTC404_02515).
* Cytidine <=> Cytosine. Cytidine + Orthophosphate <=> Cytosine + alpha-D-Ribose 1-phosphate (R02296, EC 2.4.2.2). Catalysed by pyrimidine-nucleoside phosphorylase: pdp.
* dCMP => dUMP. dCMP + H2O <=> dUMP + Ammonia (R01663, EC 3.5.4.12). Catalysed by dCMP deaminase: NCTC404_02549.
* dUMP => dUDP. ATP + dUMP <=> ADP + dUDP (R02098, EC 2.7.4.9). Catalysed by dTMP kinase: tmk.
* dUMP => Deoxyuridine. dUMP + H2O <=> Deoxyuridine + Orthophosphate (R02102, EC 3.1.3.5). Catalysed by 5'-nucleotidase: yhcR, yfkN.
* Deoxyuridine => dUMP. ATP + Deoxyuridine <=> ADP + dUMP (R02099, EC 2.7.1.21). Catalysed by thymidine kinase: tdk (NCTC404_00463).
* dCMP => Deoxycytidine. dCMP + H2O <=> Deoxycytidine + Orthophosphate (R01664, EC 3.1.3.5). Catalysed by 5'-nucleotidase: yhcR, yfkN.
* Deoxycytidine => dCMP. ATP + Deoxycytidine <=> ADP + dCMP (R01666, EC 2.7.1.74). Catalysed by deoxyadenosine/deoxycytidine kinase: dck (NCTC404_00752).
* dCMP <=> dCDP. ATP + dCMP <=> ADP + dCDP (R01665, EC 2.7.4.25). Catalysed by CMP/dCMP kinase: cmk.
* Deoxycytidine => Deoxyuridine. Deoxycytidine + H2O <=> Deoxyuridine + Ammonia (R02485, EC 3.5.4.5). Catalysed by cytidine deaminase: cdd.
* dTMP => Thymidine. dTMP + H2O <=> Thymidine + Orthophosphate (R01569, EC 3.1.3.5). Catalysed by 5'-nucleotidase: yhcR, yfkN.
* Thymidine => dTMP. ATP + Thymidine <=> ADP + dTMP (R01567, EC 2.7.1.21). Catalysed by thymidine kinase: tdk.
* Thymidine <=> Thymine. Thymidine + Orthophosphate <=> Thymine + 2-Deoxy-D-ribose 1-phosphate (R01570, EC 2.4.2.2). Catalysed by pyrimidine-nucleoside phosphorylase: pdp.
* Adenosine <=> Adenine. Adenosine + Orthophosphate <=> Adenine + alpha-D-Ribose 1-phosphate (R01561, EC 2.4.2.1). Catalysed by purine-nucleoside phosphorylase: punA; purine-nucleoside phosphorylase: deoD; purine-nucleoside/S-methyl-5'-thioadenosine phosphorylase / adenosine deaminase: NCTC404_00828.
* Xanthine => Xanthosine 5'-phosphate. Xanthosine 5'-phosphate + Diphosphate <=> Xanthine + 5-Phospho-alpha-D-ribose 1-diphosphate (R02142, EC 2.4.2.22, 2.4.2.8). Catalysed by hypoxanthine phosphoribosyltransferase: hpt; xanthine phosphoribosyltransferase: xpt.
* Xanthosine 5'-phosphate => Xanthosine. Xanthosine 5'-phosphate + H2O <=> Xanthosine + Orthophosphate (R02719, EC 3.1.3.5). Catalysed by 5'-nucleotidase: yhcR, yfkN.
* Xanthosine <=> Xanthine. Xanthosine + Orthophosphate <=> Xanthine + alpha-D-Ribose 1-phosphate (R02297, EC 2.4.2.1). Catalysed by purine-nucleoside phosphorylase: punA; purine-nucleoside phosphorylase: deoD.
* XTP => Xanthosine 5'-phosphate. XTP + H2O <=> Xanthosine 5'-phosphate + Diphosphate (R02720, EC 3.6.1.66). Catalysed by XTP/dITP diphosphohydrolase: NCTC404_02731.
* dIDP <=> dITP. ATP + dIDP <=> ADP + dITP (R03530, EC 2.7.4.6). Catalysed by nucleoside-diphosphate kinase: ndk.
* dITP => 2'-Deoxyinosine 5'-phosphate. dITP + H2O <=> 2'-Deoxyinosine 5'-phosphate + Diphosphate (R03531, EC 3.6.1.66). Catalysed by XTP/dITP diphosphohydrolase: NCTC404_02731.
* 2'-Deoxyinosine 5'-phosphate => Deoxyinosine. 2'-Deoxyinosine 5'-phosphate + H2O <=> Deoxyinosine + Orthophosphate (R12958, EC 3.1.3.5). Catalysed by 5'-nucleotidase: yhcR, yfkN.
* Deoxyinosine <=> Hypoxanthine. Deoxyinosine + Orthophosphate <=> Hypoxanthine + 2-Deoxy-D-ribose 1-phosphate (R02748, EC 2.4.2.1). Catalysed by purine-nucleoside phosphorylase: punA; purine-nucleoside phosphorylase: deoD.
* XTP => XDP. XTP + H2O <=> XDP + Orthophosphate (R12589, EC 3.6.1.73). Catalysed by inosine/xanthosine triphosphatase: yjjX (NCTC404_02902).
* ITP => IDP. ITP + H2O <=> IDP + Orthophosphate (R00719, EC 3.6.1.73). Catalysed by inosine/xanthosine triphosphatase: yjjX.
* IDP <=> ITP. ATP + IDP <=> ADP + ITP (R00722, EC 2.7.4.6). Catalysed by nucleoside-diphosphate kinase: ndk.
* dAMP <=> dADP. ATP + dAMP <=> ADP + dADP (R01547, EC 2.7.4.3). Catalysed by adenylate kinase: NCTC404_00921.
* dAMP => Deoxyadenosine. dAMP + H2O <=> Deoxyadenosine + Orthophosphate (R02088, EC 3.1.3.5). Catalysed by 5'-nucleotidase: yhcR, yfkN.
* Deoxyadenosine => dAMP. ATP + Deoxyadenosine <=> ADP + dAMP (R02089, EC 2.7.1.76). Catalysed by deoxyadenosine/deoxycytidine kinase: dck.
* Deoxyadenosine <=> Adenine. Deoxyadenosine + Orthophosphate <=> Adenine + 2-Deoxy-D-ribose 1-phosphate (R02557, EC 2.4.2.1). Catalysed by purine-nucleoside phosphorylase: punA; purine-nucleoside phosphorylase: deoD.

Name of this pathway: Nucleotide metabolism - Kurthia zopfii
KEGG pathway kzo01232
Class: Pathway map

Modules complete in this genome
* Adenine ribonucleotide biosynthesis, IMP => ADP,ATP (M00049)
* Guanine ribonucleotide biosynthesis, IMP => GDP,GTP (M00050)
* Pyrimidine ribonucleotide biosynthesis, UMP => UDP/UTP,CDP/CTP (M00052)
* Deoxyribonucleotide biosynthesis, ADP/GDP/CDP/UDP => dATP/dGTP/dCTP/dUTP (M00053)
